Lysine metabolism in Peptostreptococcus stomatis DSM 17678
Subsystem of Peptostreptococcus_stomatis_DSM_17678 (opencobra/cobratoolbox), a genome-scale metabolic model of Peptostreptococcus stomatis DSM 17678. It holds 8 reactions and 6 genes.

- N2-Acetyl-L-aminoadipyl-delta-phosphate + NADPH => N2-Acetyl-L-aminoadipate semialdehyde + NADP+ + phosphate in the cytosol. Lysine biosynthesis AAA pathway 2/AcetylCoA to Lysine, encoded by g.2602.peg.697 or g.2602.peg.1723.
- H2O + N6-Acetyl-LL-2,6-diaminoheptanedioate <=> LL-2,6-Diaminoheptanedioate + acetate in the cytosol. N-acetyl-L,L-diaminopimelate deacetylase (EC 3.5.1.47), encoded by g.2602.peg.1443.
- LL-2,6-Diaminoheptanedioate + 2-Oxoglutarate <=> L-glutamate(1-) + H2O + H+ + 2,3,4,5-Tetrahydrodipicolinate in the cytosol. L,L-diaminopimelate aminotransferase, no gene assigned.
- 2,3-Dihydrodipicolinate + H+ + NADPH <=> NADP+ + 2,3,4,5-Tetrahydrodipicolinate in the cytosol. Dihydrodipicolinate reductase (NADPH), reversible, no gene assigned.
- LL-2,6-Diaminoheptanedioate <=> meso-2,6-Diaminoheptanedioate in the cytosol. diaminopimelate epimerase (EC 5.1.1.7), encoded by g.2602.peg.1322.
- meso-2,6-Diaminoheptanedioate + H+ => CO2 + L-lysinium(1+) in the cytosol. diaminopimelate decarboxylase (EC 4.1.1.20), encoded by g.2602.peg.1676.
- H+ + L-lysinium(1+) => 1,5-Diaminopentane + CO2 in the cytosol. lysine decarboxylase (EC 4.1.1.18), encoded by g.2602.peg.1172.
- L-2-Amino-6-oxopimelate => H2O + H+ + 2,3,4,5-Tetrahydrodipicolinate in the cytosol. L-2-Amino-6-oxopimelate conversion to 2,3,4,5-Tetrahydrodipicolinate (spontaneous), encoded by unknown gene.

Genes: g.2602.peg.697, g.2602.peg.1723, g.2602.peg.1443, g.2602.peg.1676, g.2602.peg.1322, g.2602.peg.1172